Pantothenate and CoA biosynthesis in an organism or community that the file does not name
Subsystem of B theta (franciscozorrilla/Chalmers-iGEM2018), a genome-scale metabolic model of an organism or community that the file does not name. It holds 5 reactions.

reaction | equation | compartment | EC | gene rule | PMID
pyruvate:pyruvate acetaldehydetransferase (decarboxylating); | (S)-2-Acetolactate + CO2 ⇌ 2 Pyruvate | c_bth | 2.2.1.6 | - | -
ATP:dephospho-CoA 3'-phosphotransferase | ATP + Dephospho-CoA → ADP + CoA | c_bth | 2.7.1.24 | - | -
ATP:pantothenate 4'-phosphotransferase | ATP + Pantetheine → ADP + Pantetheine 4'-phosphate | c_bth | 2.7.1.33, 2.7.1.34 | - | -
ATP:pantothenate 4'-phosphotransferase | ATP + Pantothenate → D-4'-Phosphopantothenate + ADP | c_bth | 2.7.1.33 | - | -
ATP:pantothenate 4'-phosphotransferase | ATP + N-((R)-Pantothenoyl)-L-cysteine → ADP + (R)-4'-Phosphopantothenoyl-L-cysteine | c_bth | 2.7.1.33 | - | -